Biosynthesis of secondary metabolites - Tripterygium wilfordii (thunder duke vine) (part 4 of 4)
KEGG pathway twl01110
Organism: Tripterygium wilfordii (thunder duke vine) (Eukaryotes > Plants > Eudicots > Bittersweet family)
Derived from the reference map by orthology, which does not show that the pathway is active here.

## Further reactions
  Indole <=> L-Tryptophan. L-Serine + Indole <=> L-Tryptophan + H2O (R00674, EC 4.2.1.20). Catalysed by tryptophan synthase beta chain: 119993879.
  S-Adenosyl-L-methionine <=> S-Adenosylmethioninamine. S-Adenosyl-L-methionine + H+ <=> S-Adenosylmethioninamine + CO2 (R00178, EC 4.1.1.50). Catalysed by S-adenosylmethionine decarboxylase: 119987323, 119993147, 119996569, 119997161, 120001357, 120015511.
  L-Arginine <=> Urea + L-Ornithine. L-Arginine + H2O <=> L-Ornithine + Urea (R00551, EC 3.5.3.1). Catalysed by arginase: 119982046.
  Agmatine <=> N-Carbamoylputrescine. Agmatine + H2O <=> N-Carbamoylputrescine + Ammonia (R01416, EC 3.5.3.12). Catalysed by agmatine deiminase: 119987535.
  Isocitrate <=> 2-Oxoglutarate. Isocitrate + NAD+ <=> 2-Oxoglutarate + CO2 + NADH + H+ (R00709, EC 1.1.1.41). Catalysed by isocitrate dehydrogenase (NAD+): 119997252, 120012923, 120013843.
  Isocitrate <=> Oxalosuccinate. Isocitrate + NADP+ <=> Oxalosuccinate + NADPH + H+ (R01899, EC 1.1.1.42). Catalysed by isocitrate dehydrogenase: 119987666, 119990235, 119991995, 119998084, 119999753.
  Oxalosuccinate <=> 2-Oxoglutarate. Oxalosuccinate <=> 2-Oxoglutarate + CO2 (R00268, EC 1.1.1.42). Catalysed by isocitrate dehydrogenase: 119987666, 119990235, 119991995, 119998084, 119999753.
  (S)-Malate <=> Fumarate. (S)-Malate <=> Fumarate + H2O (R01082, EC 4.2.1.2). Catalysed by fumarate hydratase, class II: 119982509, 120004026.
  D-Glucose 1-phosphate <=> ADP-glucose. ADP-glucose + H2O <=> AMP + D-Glucose 1-phosphate (R00951, EC 3.6.1.21). Catalysed by ADP-sugar diphosphatase: 119980619.
  D-Glucose 1-phosphate <=> alpha-D-Glucose 6-phosphate (R00959, EC 5.4.2.2). Catalysed by phosphoglucomutase: 119985679, 119998447, 120013588.
  alpha-D-Glucose 6-phosphate <=> beta-D-Glucose 6-phosphate (R02739, EC 5.1.3.15, 5.3.1.9). Catalysed by glucose-6-phosphate 1-epimerase: 119999606; glucose-6-phosphate isomerase: 120000782.
  beta-D-Glucose 6-phosphate <=> D-Glucono-1,5-lactone 6-phosphate. beta-D-Glucose 6-phosphate + NADP+ <=> D-Glucono-1,5-lactone 6-phosphate + NADPH + H+ (R02736, EC 1.1.1.363, 1.1.1.49). Catalysed by glucose-6-phosphate 1-dehydrogenase: 120000208, 120000248, 120001120, 120009737, 120010710.
  D-Glucono-1,5-lactone 6-phosphate <=> 6-Phospho-D-gluconate. D-Glucono-1,5-lactone 6-phosphate + H2O <=> 6-Phospho-D-gluconate (R02035, EC 3.1.1.31). Catalysed by 6-phosphogluconolactonase: 119984530, 119999350, 120013222.
  6-Phospho-D-gluconate <=> D-Ribulose 5-phosphate. 6-Phospho-D-gluconate + NADP+ <=> D-Ribulose 5-phosphate + CO2 + NADPH + H+ (R01528, EC 1.1.1.44). Catalysed by 6-phosphogluconate dehydrogenase: 119987312, 119996727, 120016458, 120016678.
  6-Phospho-D-gluconate <=> D-Ribulose 5-phosphate. 6-Phospho-D-gluconate + NAD+ <=> D-Ribulose 5-phosphate + CO2 + NADH + H+ (R10221, EC 1.1.1.343). Catalysed by 6-phosphogluconate dehydrogenase: 119987312, 119996727, 120016458, 120016678.
  beta-D-Glucose 6-phosphate <=> D-Glucono-1,5-lactone 6-phosphate. beta-D-Glucose 6-phosphate + NAD+ <=> D-Glucono-1,5-lactone 6-phosphate + NADH + H+ (R10907, EC 1.1.1.363). Catalysed by glucose-6-phosphate 1-dehydrogenase: 120000208, 120000248, 120001120, 120009737, 120010710.
  alpha-D-Glucose 6-phosphate <=> beta-D-Fructose 6-phosphate (R02740, EC 5.3.1.9). Catalysed by glucose-6-phosphate isomerase: 120000782.
  alpha-D-Glucose 6-phosphate <=> D-Fructose 6-phosphate (R13199, EC 5.3.1.9). Catalysed by glucose-6-phosphate isomerase: 120000782.
  D-Glucose 1-phosphate <=> D-Glucose 6-phosphate (R08639, EC 5.4.2.2). Catalysed by phosphoglucomutase: 119985679, 119998447, 120013588.
  D-Glucose 6-phosphate <=> D-Glucose. ATP + D-Glucose <=> ADP + D-Glucose 6-phosphate (R00299, EC 2.7.1.1). Catalysed by hexokinase: 119986101, 119997707, 120004031, 120005880, 120007649, 120008893, 120010289, 120012324.
  D-Gluconic acid <=> 6-Phospho-D-gluconate. ATP + D-Gluconic acid <=> ADP + 6-Phospho-D-gluconate (R01737, EC 2.7.1.12). Catalysed by gluconokinase: 120015944.
  D-Glucose 6-phosphate <=> D-Fructose 6-phosphate (R00771, EC 5.3.1.9). Catalysed by glucose-6-phosphate isomerase: 120000782.
  D-Glucose 6-phosphate <=> 1D-myo-Inositol 3-phosphate (R07324, EC 5.5.1.4). Catalysed by myo-inositol-1-phosphate synthase: 119998214.
  1D-myo-Inositol 3-phosphate <=> myo-Inositol. 1D-myo-Inositol 3-phosphate + H2O <=> myo-Inositol + Orthophosphate (R01187, EC 3.1.3.25). Catalysed by myo-inositol-1(or 4)-monophosphatase: 120006590; inositol-phosphate phosphatase / L-galactose 1-phosphate phosphatase: 119988414, 120005194, 120005195; inositol-phosphate phosphatase / L-galactose 1-phosphate phosphatase / histidinol-phosphatase: 119990867, 119997809.
  1D-myo-Inositol 3-phosphate <=> myo-Inositol. ATP + myo-Inositol <=> ADP + 1D-myo-Inositol 3-phosphate (R07279, EC 2.7.1.64). Catalysed by 1D-myo-inositol 3-kinase: 120014011.
  Starch <=> D-Glucose 1-phosphate. Starch + Orthophosphate <=> Amylose + D-Glucose 1-phosphate (R02111, EC 2.4.1.1). Catalysed by glycogen phosphorylase: 119993536; 4-alpha-glucanotransferase: 119995125, 120013359.
  Starch <=> Maltose + Dextrin. Starch <=> Dextrin + Maltose (R02112, EC 3.2.1.1, 3.2.1.2). Catalysed by alpha-amylase: 120009399; beta-amylase: 119987419, 120012097.
  Maltodextrin <=> Maltose. Maltodextrin + H2O <=> Maltose (R11262, EC 3.2.1.1, 3.2.1.2). Catalysed by alpha-amylase: 120009399; beta-amylase: 119987419, 120012097.
  alpha,alpha-Trehalose <=> D-Glucose. alpha,alpha-Trehalose + H2O <=> 2 D-Glucose (R00010, EC 3.2.1.28). Catalysed by alpha,alpha-trehalase: 120016681.
  Isoquercitrin <=> Quercetin 3-O-beta-D-glucosyl-(1->2)-beta-D-glucoside. Isoquercitrin + UDP-glucose <=> Quercetin 3-O-beta-D-glucosyl-(1->2)-beta-D-glucoside + UDP (R06812, EC 2.4.1.239). Catalysed by flavonol-3-O-glucoside/galactoside glucosyltransferase: 119982358, 120009114.
  O-Succinyl-L-homoserine <=> Succinate + L-Cystathionine. O-Succinyl-L-homoserine + L-Cysteine <=> L-Cystathionine + Succinate (R03260, EC 2.5.1.48). Catalysed by cystathionine gamma-synthase: 120016145.
  Succinate <=> Succinyl-CoA. GTP + Succinate + CoA <=> GDP + Orthophosphate + Succinyl-CoA (R00432, EC 6.2.1.4). Catalysed by succinyl-CoA synthetase alpha subunit: 119980393, 119986412.
  Succinate <=> Succinyl-CoA. ITP + Succinate + CoA <=> IDP + Orthophosphate + Succinyl-CoA (R00727, EC 6.2.1.4). Catalysed by succinyl-CoA synthetase alpha subunit: 119980393, 119986412.
  Succinate <=> Fumarate. Quinone + Succinate <=> Hydroquinone + Fumarate (R02164, EC 1.3.5.1). Catalysed by succinate dehydrogenase (ubiquinone) flavoprotein subunit: 120015359; succinate dehydrogenase (ubiquinone) cytochrome b560 subunit: 119986096; succinate dehydrogenase (ubiquinone) subunit 4: 119985121.
  O-Phospho-L-homoserine <=> L-Cystathionine. O-Phospho-L-homoserine + L-Cysteine <=> L-Cystathionine + Orthophosphate (R13363, EC 2.5.1.160). Catalysed by plant cystathionine gamma-synthase: 120016145.
  L-Threonine <=> Glycine. L-Threonine <=> Glycine + Acetaldehyde (R00751, EC 4.1.2.48). Catalysed by threonine aldolase: 120008542.
  L-Threonine <=> 2-Oxobutanoate. L-Threonine <=> 2-Oxobutanoate + Ammonia (R00996, EC 4.3.1.19). Catalysed by threonine dehydratase: 119998381.
  Abscisate <=> 8'-Hydroxyabscisate. Abscisate + [Reduced NADPH---hemoprotein reductase] + Oxygen <=> 8'-Hydroxyabscisate + [Oxidized NADPH---hemoprotein reductase] + H2O (R07202, EC 1.14.14.137). Catalysed by (+)-abscisic acid 8'-hydroxylase: 119996142, 119999604, 120003120, 120005772, 120009958, 120015865.
  Abscisate <=> Abscisic acid glucose ester. Abscisate + UDP-glucose <=> Abscisic acid glucose ester + UDP (R07575, EC 2.4.1.263). Catalysed by abscisate beta-glucosyltransferase: 120001652.
  Geranyl diphosphate <=> Myrcene. Geranyl diphosphate <=> Myrcene + Diphosphate (R02009, EC 4.2.3.15). Catalysed by myrcene/ocimene synthase: 119980547.
  (6E)-8-Hydroxygeraniol <=> (6E)-8-Oxogeranial. (6E)-8-Hydroxygeraniol + 2 NADP+ <=> (6E)-8-Oxogeranial + 2 NADPH + 2 H+ (R08499, EC 1.1.1.324). Catalysed by 8-hydroxygeraniol dehydrogenase: 119986839, 119995270, 119998191, 119999099, 120012309.
  Geranyl diphosphate <=> all-trans-Nonaprenyl diphosphate. Geranyl diphosphate + 7 Isopentenyl diphosphate <=> all-trans-Nonaprenyl diphosphate + 7 Diphosphate (R09250, EC 2.5.1.84). Catalysed by all-trans-nonaprenyl-diphosphate synthase: 119986060.
  delta-Carotene <=> epsilon-Carotene (R07840, EC 5.5.1.18). Catalysed by lycopene epsilon-cyclase: 119995954.
  beta-Carotene <=> 9-cis-beta-Carotene (R10282, EC 5.2.1.14). Catalysed by beta-carotene isomerase: 120010925.
  9-cis-beta-Carotene <=> 9-cis-10'-Apo-beta-carotenal. 9-cis-beta-Carotene + Oxygen <=> 9-cis-10'-Apo-beta-carotenal + beta-Ionone (R10557, EC 1.13.11.68). Catalysed by 9-cis-beta-carotene 9',10'-cleaving dioxygenase: 119984431.
  9-cis-10'-Apo-beta-carotenal <=> Carlactone. 9-cis-10'-Apo-beta-carotenal + 2 Oxygen <=> Carlactone + (2E,4E,6E)-7-Hydroxy-4-methylhepta-2,4,6-trienal (R10558, EC 1.13.11.69). Catalysed by carlactone synthase / all-trans-10'-apo-beta-carotenal 13,14-cleaving dioxygenase: 119996237, 120006063.
  Links Echinenone and 3'-Hydroxyechinenone. Echinenone + 2 Reduced ferredoxin + H+ + Oxygen <=> 3'-Hydroxyechinenone + 2 Oxidized ferredoxin + H2O (R07561, EC 1.14.15.24). Catalysed by beta-carotene 3-hydroxylase: 119983767, 119985905.
  Links 3'-Hydroxyechinenone and Adonixanthin. 3'-Hydroxyechinenone + 2 Reduced ferredoxin + H+ + Oxygen <=> Adonixanthin + 2 Oxidized ferredoxin + H2O (R07569, EC 1.14.15.24). Catalysed by beta-carotene 3-hydroxylase: 119983767, 119985905.
  Echinenone <=> 3-Hydroxyechinenone. Echinenone + 2 Reduced ferredoxin + H+ + Oxygen <=> 3-Hydroxyechinenone + 2 Oxidized ferredoxin + H2O (R07562, EC 1.14.15.24). Catalysed by beta-carotene 3-hydroxylase: 119983767, 119985905.
  3-Hydroxyechinenone <=> Adonixanthin. 3-Hydroxyechinenone + 2 Reduced ferredoxin + H+ + Oxygen <=> Adonixanthin + 2 Oxidized ferredoxin + H2O (R07570, EC 1.14.15.24). Catalysed by beta-carotene 3-hydroxylase: 119983767, 119985905.
  Violaxanthin <=> Capsorubin (R07320, EC 5.3.99.8). Catalysed by capsanthin/capsorubin synthase: 120002220, 120013889.
  Antheraxanthin <=> Capsanthin (R07321, EC 5.3.99.8). Catalysed by capsanthin/capsorubin synthase: 120002220, 120013889.
  Kaempferol 3-O-glucoside <=> Kaempferol 3-O-beta-D-glucosyl-(1->2)-beta-D-glucoside. Kaempferol 3-O-glucoside + UDP-glucose <=> Kaempferol 3-O-beta-D-glucosyl-(1->2)-beta-D-glucoside + UDP (R06804, EC 2.4.1.239). Catalysed by flavonol-3-O-glucoside/galactoside glucosyltransferase: 119982358, 120009114.
  Kaempferol-3-O-galactoside <=> Kaempferol 3-O-beta-D-glucosylgalactoside. Kaempferol-3-O-galactoside + UDP-glucose <=> Kaempferol 3-O-beta-D-glucosylgalactoside + UDP (R08128, EC 2.4.1.-). Catalysed by flavonol-3-O-glucoside/galactoside glucosyltransferase: 119982358, 120009114.
  Pelargonidin <=> Pelargonidin 3-O-glucoside. Pelargonidin + UDP-glucose <=> Pelargonidin 3-O-glucoside + UDP (R06534, EC 2.4.1.115). Catalysed by anthocyanidin 3-O-glucosyltransferase: 119995922.
  Cadaverine <=> 5-Aminopentanal. Cadaverine + H2O + Oxygen <=> 5-Aminopentanal + Ammonia + Hydrogen peroxide (R06740, EC 1.4.3.21). Catalysed by primary-amine oxidase: 119981033, 119985177, 119987324, 120000045, 120000913, 120004509, 120015214, 120015215, 120015727.
  AMP <=> ADP. ADP + H2O <=> AMP + Orthophosphate (R00122, EC 3.6.1.5). Catalysed by apyrase: 120001959, 120002713, 120008883; apyrase: 119993852, 119997726.
  AMP <=> ADP. ATP + AMP <=> 2 ADP (R00127, EC 2.7.4.3). Catalysed by adenylate kinase: 119980241, 119983561, 119984704, 119985094, 119985952, 119988867, 119996457, 120000125, 120000128, 120004892, 120011226; adenylate kinase: 120016252.
  AMP <=> IMP. AMP + H2O <=> IMP + Ammonia (R00181, EC 3.5.4.6). Catalysed by AMP deaminase: 119993379, 120013721.
  IMP <=> 1-(5'-Phosphoribosyl)-5-formamido-4-imidazolecarboxamide. IMP + H2O <=> 1-(5'-Phosphoribosyl)-5-formamido-4-imidazolecarboxamide (R01127, EC 3.5.4.10). Catalysed by phosphoribosylaminoimidazolecarboxamide formyltransferase / IMP cyclohydrolase: 119995815.
  IMP <=> Xanthosine 5'-phosphate. IMP + NAD+ + H2O <=> Xanthosine 5'-phosphate + NADH + H+ (R01130, EC 1.1.1.205). Catalysed by IMP dehydrogenase: 119983204, 119988243.
  Xanthosine 5'-phosphate <=> Xanthine. Xanthosine 5'-phosphate + Diphosphate <=> Xanthine + 5-Phospho-alpha-D-ribose 1-diphosphate (R02142, EC 2.4.2.8). Catalysed by hypoxanthine phosphoribosyltransferase: 120016297.
  Xanthosine 5'-phosphate <=> Xanthosine. Xanthosine 5'-phosphate + H2O <=> Xanthosine + Orthophosphate (R02719, EC 3.1.3.5). Catalysed by 5'/3'-nucleotidase: 119998910, 120001563, 120004592, 120014603.
  L-Asparagine <=> L-Aspartate. L-Asparagine + H2O <=> L-Aspartate + Ammonia (R00485, EC 3.5.1.1). Catalysed by L-asparaginase / beta-aspartyl-peptidase: 119987104, 120009579.
  Sulfate <=> Adenylyl sulfate. ATP + Sulfate <=> Diphosphate + Adenylyl sulfate (R00529, EC 2.7.7.4). Catalysed by 3'-phosphoadenosine 5'-phosphosulfate synthase: 120000803, 120003519, 120009860, 120014575.
  L-Asparagine <=> L-Aspartate. ATP + L-Aspartate + L-Glutamine + H2O <=> AMP + Diphosphate + L-Asparagine + L-Glutamate (R00578, EC 6.3.5.4). Catalysed by asparagine synthase (glutamine-hydrolysing): 120002842, 120012916, 120015629.
  N-Acetylornithine <=> L-Ornithine. N-Acetylornithine + H2O <=> Acetate + L-Ornithine (R00669, EC 3.5.1.14, 3.5.1.16). Catalysed by acetylornithine deacetylase: 119981435; aminoacylase: 119981547.
  (S)-Lactate <=> Pyruvate. (S)-Lactate + NAD+ <=> Pyruvate + NADH + H+ (R00703, EC 1.1.1.27). Catalysed by L-lactate dehydrogenase: 119980522, 119980605.
  Ethanol <=> Acetaldehyde. Ethanol + NADP+ <=> Acetaldehyde + NADPH + H+ (R00746, EC 1.1.1.2). Catalysed by alcohol dehydrogenase (NADP+): 119985623, 120011896, 120012954, 120013273, 120013274.
  Ethanol <=> Acetaldehyde. Ethanol + NAD+ <=> Acetaldehyde + NADH + H+ (R00754, EC 1.1.1.1). Catalysed by alcohol dehydrogenase: 119981462, 119981464, 119999872; S-(hydroxymethyl)glutathione dehydrogenase / alcohol dehydrogenase: 119999615, 120006873, 120009086, 120009088, 120009089, 120009090, 120009091, 120009893, 120010359; alcohol dehydrogenase class-P: 119993423, 120012305, 120012434.
  5-Phosphoribosylamine <=> 5-Phospho-alpha-D-ribose 1-diphosphate. 5-Phosphoribosylamine + Diphosphate + L-Glutamate <=> L-Glutamine + 5-Phospho-alpha-D-ribose 1-diphosphate + H2O (R01072, EC 2.4.2.14). Catalysed by amidophosphoribosyltransferase: 119991696, 120001338, 120002130.
  L-Leucine <=> 4-Methyl-2-oxopentanoate. L-Leucine + 2-Oxoglutarate <=> 4-Methyl-2-oxopentanoate + L-Glutamate (R01090, EC 2.6.1.42). Catalysed by branched-chain amino acid aminotransferase: 119987172, 119998666, 120008930, 120009023, 120011535, 120011537, 120011724.
  Butanoyl-CoA <=> Crotonoyl-CoA. Butanoyl-CoA + FAD <=> FADH2 + Crotonoyl-CoA (R01175, EC 1.3.3.6, 1.3.8.7). Catalysed by acyl-CoA oxidase: 119981020, 119982355, 119986484, 119995287, 119995707, 120013752; acyl-CoA dehydrogenase: 120000006, 120013461.
  alpha-D-Glucose <=> beta-D-Glucose (R01602, EC 5.1.3.3). Catalysed by aldose 1-epimerase: 119993538.
  beta-D-Glucose <=> beta-D-Glucose 6-phosphate. ATP + beta-D-Glucose <=> ADP + beta-D-Glucose 6-phosphate (R01600, EC 2.7.1.1). Catalysed by hexokinase: 119986101, 119997707, 120004031, 120005880, 120007649, 120008893, 120010289, 120012324.
  alpha-D-Glucose <=> alpha-D-Glucose 6-phosphate. ATP + alpha-D-Glucose <=> ADP + alpha-D-Glucose 6-phosphate (R01786, EC 2.7.1.1). Catalysed by hexokinase: 119986101, 119997707, 120004031, 120005880, 120007649, 120008893, 120010289, 120012324.
  (S)-3-Hydroxybutanoyl-CoA <=> Acetoacetyl-CoA. (S)-3-Hydroxybutanoyl-CoA + NAD+ <=> Acetoacetyl-CoA + NADH + H+ (R01975, EC 1.1.1.35). Catalysed by enoyl-CoA hydratase/3-hydroxyacyl-CoA dehydrogenase: 119996085, 120000391, 120005871.
  2-Hexaprenyl-3-methyl-5-hydroxy-6-methoxy-1,4-benzoquinone <=> Ubiquinone-6. 2-Hexaprenyl-3-methyl-5-hydroxy-6-methoxy-1,4-benzoquinone + S-Adenosyl-L-methionine <=> Ubiquinone-6 + S-Adenosyl-L-homocysteine (R02175, EC 2.1.1.64). Catalysed by polyprenyldihydroxybenzoate methyltransferase / 3-demethylubiquinol 3-O-methyltransferase: 120016006.
  N-Acetylornithine <=> N-Acetyl-L-glutamate 5-semialdehyde. N-Acetylornithine + 2-Oxoglutarate <=> N-Acetyl-L-glutamate 5-semialdehyde + L-Glutamate (R02283, EC 2.6.1.11). Catalysed by acetylornithine aminotransferase: 120011371.
  (+)-Neomenthol <=> (-)-Menthone. (+)-Neomenthol + NADP+ <=> (-)-Menthone + NADPH + H+ (R02548, EC 1.1.1.208). Catalysed by (+)-neomenthol dehydrogenase: 119979979, 119981184, 119981827, 119982703, 119982704, 119982705, 119984783, 119984784, 119984786, 119984787, 119984789, 119984790, 119984791, 119984792, 119984793, 119984796, 119984797, 119984798, 119984799, 119986667, 119989373, 119994936, 120003664, 120015828.
  Prunasin <=> Mandelonitrile. Prunasin + H2O <=> Mandelonitrile + D-Glucose (R02558, EC 3.2.1.21). Catalysed by beta-glucosidase: 119983172, 119983482, 119989099, 119990218, 119995986, 120002977, 120006844, 120016554, 120016555; beta-glucosidase: 119988021, 120001730, 120014901.
  Long-chain acyl-CoA <=> Long-chain fatty acid. Long-chain acyl-CoA + H2O <=> Long-chain fatty acid + CoA (R09450, EC 3.1.2.2). Catalysed by acyl-coenzyme A thioesterase 1/2/4: 119982909.
  Prunasin <=> Amygdalin. Prunasin + D-Glucose <=> Amygdalin + H2O (R02985, EC 3.2.1.21). Catalysed by beta-glucosidase: 119983172, 119983482, 119989099, 119990218, 119995986, 120002977, 120006844, 120016554, 120016555; beta-glucosidase: 119988021, 120001730, 120014901.
  (S)-3-Hydroxybutanoyl-CoA <=> Crotonoyl-CoA. (S)-3-Hydroxybutanoyl-CoA <=> Crotonoyl-CoA + H2O (R03026, EC 4.2.1.17). Catalysed by enoyl-CoA hydratase: 120014062; enoyl-CoA hydratase/3-hydroxyacyl-CoA dehydrogenase: 119996085, 120000391, 120005871.
  (S)-2-Methylbutanoyl-CoA <=> 2-Methylbut-2-enoyl-CoA. (S)-2-Methylbutanoyl-CoA + Acceptor <=> 2-Methylbut-2-enoyl-CoA + Reduced acceptor (R03172, EC 1.3.8.7). Catalysed by acyl-CoA dehydrogenase: 120000006, 120013461.
  Links (S)-2-Methylbutanoyl-CoA and CoA. (S)-2-Methylbutanoyl-CoA + Enzyme N6-(dihydrolipoyl)lysine <=> CoA + [Dihydrolipoyllysine-residue (2-methylpropanoyl)transferase] S-(2-methylbutanoyl)dihydrolipoyllysine (R03174, EC 2.3.1.168). Catalysed by 2-oxoisovalerate dehydrogenase E2 component (dihydrolipoyl transacylase): 120015103, 120016649.
  Lathosterol <=> 5alpha-Cholest-8-en-3beta-ol (R03353, EC 5.3.3.5). Catalysed by cholestenol Delta-isomerase: 120007031.
  (3Z)-Phytochromobilin <=> Biliverdin. (3Z)-Phytochromobilin + 2 Oxidized ferredoxin <=> Biliverdin + 2 Reduced ferredoxin (R03678, EC 1.3.7.4). Catalysed by phytochromobilin:ferredoxin oxidoreductase: 120001734.
  5-Phosphoribosylamine <=> 5'-Phosphoribosylglycinamide. ATP + 5-Phosphoribosylamine + Glycine <=> ADP + Orthophosphate + 5'-Phosphoribosylglycinamide (R04144, EC 6.3.4.13). Catalysed by phosphoribosylamine---glycine ligase: 119981409.
  5'-Phosphoribosylglycinamide <=> 5'-Phosphoribosyl-N-formylglycinamide. 10-Formyltetrahydrofolate + 5'-Phosphoribosylglycinamide <=> Tetrahydrofolate + 5'-Phosphoribosyl-N-formylglycinamide (R04325, EC 2.1.2.2). Catalysed by phosphoribosylglycinamide formyltransferase: 120016027.
  5'-Phosphoribosyl-N-formylglycinamide <=> 2-(Formamido)-N1-(5'-phosphoribosyl)acetamidine. ATP + 5'-Phosphoribosyl-N-formylglycinamide + L-Glutamine + H2O <=> ADP + Orthophosphate + 2-(Formamido)-N1-(5'-phosphoribosyl)acetamidine + L-Glutamate (R04463, EC 6.3.5.3). Catalysed by phosphoribosylformylglycinamidine synthase: 120006979.
  2-(Formamido)-N1-(5'-phosphoribosyl)acetamidine <=> Aminoimidazole ribotide. ATP + 2-(Formamido)-N1-(5'-phosphoribosyl)acetamidine <=> ADP + Orthophosphate + Aminoimidazole ribotide (R04208, EC 6.3.3.1). Catalysed by phosphoribosylformylglycinamidine cyclo-ligase: 120013286, 120013318, 120014483.
  1-(5-Phospho-D-ribosyl)-5-amino-4-imidazolecarboxylate <=> Aminoimidazole ribotide. 1-(5-Phospho-D-ribosyl)-5-amino-4-imidazolecarboxylate <=> Aminoimidazole ribotide + CO2 (R04209, EC 4.1.1.21). Catalysed by phosphoribosylaminoimidazole carboxylase: 119987566.
  1-(5-Phospho-D-ribosyl)-5-amino-4-imidazolecarboxylate <=> 1-(5'-Phosphoribosyl)-5-amino-4-(N-succinocarboxamide)-imidazole. ATP + 1-(5-Phospho-D-ribosyl)-5-amino-4-imidazolecarboxylate + L-Aspartate <=> ADP + Orthophosphate + 1-(5'-Phosphoribosyl)-5-amino-4-(N-succinocarboxamide)-imidazole (R04591, EC 6.3.2.6). Catalysed by phosphoribosylaminoimidazole-succinocarboxamide synthase: 120009191.
  1-(5'-Phosphoribosyl)-5-amino-4-(N-succinocarboxamide)-imidazole <=> 1-(5'-Phosphoribosyl)-5-amino-4-imidazolecarboxamide. 1-(5'-Phosphoribosyl)-5-amino-4-(N-succinocarboxamide)-imidazole <=> Fumarate + 1-(5'-Phosphoribosyl)-5-amino-4-imidazolecarboxamide (R04559, EC 4.3.2.2). Catalysed by adenylosuccinate lyase: 120013086.
  1-(5'-Phosphoribosyl)-5-amino-4-imidazolecarboxamide <=> 1-(5'-Phosphoribosyl)-5-formamido-4-imidazolecarboxamide. 10-Formyltetrahydrofolate + 1-(5'-Phosphoribosyl)-5-amino-4-imidazolecarboxamide <=> Tetrahydrofolate + 1-(5'-Phosphoribosyl)-5-formamido-4-imidazolecarboxamide (R04560, EC 2.1.2.3). Catalysed by phosphoribosylaminoimidazolecarboxamide formyltransferase / IMP cyclohydrolase: 119995815.
  (2S,3S)-3-Hydroxy-2-methylbutanoyl-CoA <=> 2-Methylbut-2-enoyl-CoA. (2S,3S)-3-Hydroxy-2-methylbutanoyl-CoA <=> 2-Methylbut-2-enoyl-CoA + H2O (R04204, EC 4.2.1.17). Catalysed by enoyl-CoA hydratase: 120014062.
  Chlorophyllide <=> Chlorophyll a. Chlorophyll a + H2O <=> Chlorophyllide + Phytol (R05618, EC 3.1.1.14). Catalysed by chlorophyllase: 120000993.
  Chlorophyllide <=> Chlorophyll a. Chlorophyllide + Phytyl diphosphate <=> Chlorophyll a + Diphosphate (R06284, EC 2.5.1.62). Catalysed by chlorophyll/bacteriochlorophyll a synthase: 119984598.
  Chlorophyllide b <=> Chlorophyll b. Chlorophyllide b + Phytyl diphosphate <=> Chlorophyll b + Diphosphate (R09067, EC 2.5.1.62). Catalysed by chlorophyll/bacteriochlorophyll a synthase: 119984598.
  7(1)-Hydroxychlorophyll a <=> Chlorophyll a. 7(1)-Hydroxychlorophyll a + 2 Reduced ferredoxin + 2 H+ <=> Chlorophyll a + 2 Oxidized ferredoxin + H2O (R09071, EC 1.17.7.2). Catalysed by 7-hydroxymethyl chlorophyll a reductase: 120012710.
  Chlorophyllide b <=> Chlorophyll b. Chlorophyll b + H2O <=> Chlorophyllide b + Phytol (R09068, EC 3.1.1.14). Catalysed by chlorophyllase: 120000993.
  Pheophorbide a <=> Red chlorophyll catabolite. Pheophorbide a + 2 Reduced ferredoxin + 2 H+ + Oxygen <=> Red chlorophyll catabolite + 2 Oxidized ferredoxin (R08921, EC 1.14.15.17). Catalysed by pheophorbide a oxygenase: 119991014.
  Bacteriochlorophyllide a <=> Geranylgeranyl bacteriochlorophyllide a. Geranylgeranyl diphosphate + Bacteriochlorophyllide a <=> Geranylgeranyl bacteriochlorophyllide a + Diphosphate (R11514, EC 2.5.1.133). Catalysed by chlorophyll/bacteriochlorophyll a synthase: 119984598.
  Cyanidin <=> Cyanidin 3-O-glucoside. Cyanidin + UDP-glucose <=> Cyanidin 3-O-glucoside + UDP (R06535, EC 2.4.1.115). Catalysed by anthocyanidin 3-O-glucosyltransferase: 119995922.
  Delphinidin <=> Delphinidin 3-O-glucoside. Delphinidin + UDP-glucose <=> Delphinidin 3-O-glucoside + UDP (R06536, EC 2.4.1.115). Catalysed by anthocyanidin 3-O-glucosyltransferase: 119995922.
  Lathosterol <=> 7-Dehydrocholesterol. Lathosterol + 2 Ferrocytochrome b5 + Oxygen + 2 H+ <=> 7-Dehydrocholesterol + 2 Ferricytochrome b5 + 2 H2O (R07215, EC 1.14.19.20). Catalysed by Delta7-sterol 5-desaturase: 119986440, 119998274.
  1,7-Dimethylxanthine <=> 1,7-Dimethyluric acid. 1,7-Dimethylxanthine + Oxygen + H2O <=> 1,7-Dimethyluric acid + Hydrogen peroxide (R07977, EC 1.17.3.2). Catalysed by xanthine dehydrogenase/oxidase: 119996112.
  Long-chain aldehyde <=> Alkane. Long-chain aldehyde <=> Alkane + CO (R09466, EC 4.1.99.5). Catalysed by aldehyde decarbonylase: 119982248, 119982311, 119982317, 119983062.
  (2E,6E)-Farnesol <=> trans,trans-Farnesyl phosphate. (2E,6E)-Farnesol + CTP <=> trans,trans-Farnesyl phosphate + CDP (R09849, EC 2.7.1.216). Catalysed by farnesol kinase: 120003144.
  (+)-Secoisolariciresinol <=> (-)-Lariciresinol. (+)-Secoisolariciresinol + NADP+ <=> (-)-Lariciresinol + NADPH + H+ (R10228, EC 1.23.1.4). Catalysed by pinoresinol/lariciresinol reductase: 119997987.
  (-)-Lariciresinol <=> (-)-Pinoresinol. (-)-Lariciresinol + NADP+ <=> (-)-Pinoresinol + NADPH + H+ (R10227, EC 1.23.1.3). Catalysed by pinoresinol/lariciresinol reductase: 119997987.
  (2E,6E)-Farnesol <=> 2-trans,6-trans-Farnesal. (2E,6E)-Farnesol + NAD+ <=> 2-trans,6-trans-Farnesal + NADH + H+ (R10412, EC 1.1.1.354). Catalysed by NAD+-dependent farnesol dehydrogenase: 120009004.
  Very-long-chain (3R)-3-hydroxyacyl-CoA <=> Very-long-chain 3-oxoacyl-CoA. Very-long-chain (3R)-3-hydroxyacyl-CoA + NADP+ <=> Very-long-chain 3-oxoacyl-CoA + NADPH + H+ (R10826, EC 1.1.1.330). Catalysed by 17beta-estradiol 17-dehydrogenase / very-long-chain 3-oxoacyl-CoA reductase: 119999614, 120000616.
  Very-long-chain (3R)-3-hydroxyacyl-CoA <=> Very-long-chain trans-2,3-dehydroacyl-CoA. Very-long-chain (3R)-3-hydroxyacyl-CoA <=> Very-long-chain trans-2,3-dehydroacyl-CoA + H2O (R10827, EC 4.2.1.134). Catalysed by very-long-chain (3R)-3-hydroxyacyl-CoA dehydratase: 120013530.
  Bacteriochlorophyll a <=> Geranylgeranyl bacteriochlorophyllide a. Bacteriochlorophyll a + 3 NADP+ <=> Geranylgeranyl bacteriochlorophyllide a + 3 NADPH + 3 H+ (R11226, EC 1.3.1.111). Catalysed by geranylgeranyl diphosphate/geranylgeranyl-bacteriochlorophyllide a reductase: 119990626, 120009962.
  9-Hydroxy-12-oxo-10(E),15(Z)-octadecadienoic acid <=> 9-Hydroxy-12-oxo-15(Z)-octadecenoic acid. 9-Hydroxy-12-oxo-10(E),15(Z)-octadecadienoic acid + NADPH + H+ <=> 9-Hydroxy-12-oxo-15(Z)-octadecenoic acid + NADP+ (R12141, EC 1.3.1.-). Catalysed by chloroplastic oxoene reductase: 119996867.
  Links (11R)-Carlactonoic acid and (11R)-Methyl carlactonoate. (11R)-Carlactonoic acid + S-Adenosyl-L-methionine <=> (11R)-Methyl carlactonoate + S-Adenosyl-L-homocysteine (R13561, EC 2.1.1.-). Catalysed by carlactonoate methyltransferase: 119980540.
  Links (11R)-Methyl carlactonoate and (11R)-Hydroxymethyl carlactonoate. (11R)-Methyl carlactonoate + 2-Oxoglutarate + Oxygen <=> (11R)-Hydroxymethyl carlactonoate + Succinate + CO2 (R13562, EC 1.14.11.-). Catalysed by methylcarlactonoate oxidoreductase: 119997233.
  UDP-glucose <=> D-Glucose 1-phosphate. UDP-glucose + H2O <=> UMP + D-Glucose 1-phosphate (R00287, EC 3.6.1.9). Catalysed by ectonucleotide pyrophosphatase/phosphodiesterase family member 1/3: 119993088, 119996780.
  UDP-glucose <=> D-Glucose 1-phosphate. UTP + D-Glucose 1-phosphate <=> Diphosphate + UDP-glucose (R00289, EC 2.7.7.64). Catalysed by UDP-sugar pyrophosphorylase: 119996987.
  UDP-glucose <=> Amylose. UDP-glucose + Amylose <=> UDP + Amylose (R00292, EC 2.4.1.11, 2.4.1.242). Catalysed by glycogenin: 119991564.
  D-Fructose <=> D-Fructose 6-phosphate. ATP + D-Fructose <=> ADP + D-Fructose 6-phosphate (R00760, EC 2.7.1.1, 2.7.1.4). Catalysed by hexokinase: 119986101, 119997707, 120004031, 120005880, 120007649, 120008893, 120010289, 120012324; fructokinase: 119980270, 119982164, 119984134, 119985097, 119995203, 120004752, 120007931.
  UDP-glucose <=> Sucrose 6'-phosphate. UDP-glucose + D-Fructose 6-phosphate <=> UDP + Sucrose 6'-phosphate (R00766, EC 2.4.1.14). Catalysed by sucrose-phosphate synthase: 120011885.
  Sucrose 6'-phosphate <=> Sucrose. Sucrose 6'-phosphate + H2O <=> Sucrose + Orthophosphate (R00805, EC 3.1.3.24). Catalysed by sucrose-6-phosphatase: 119995245.
  Sucrose <=> D-Fructose. Sucrose + H2O <=> D-Fructose + D-Glucose (R00801, EC 3.2.1.26). Catalysed by beta-fructofuranosidase: 119980804, 119985088, 119986486.
  Sucrose <=> UDP-glucose. UDP-glucose + D-Fructose <=> UDP + Sucrose (R00806, EC 2.4.1.13). Catalysed by sucrose synthase: 119996757, 120004142, 120005735, 120012929.
  UDP-glucose <=> alpha,alpha'-Trehalose 6-phosphate. UDP-glucose + alpha-D-Glucose 6-phosphate <=> UDP + alpha,alpha'-Trehalose 6-phosphate (R02737, EC 2.4.1.15). Catalysed by trehalose 6-phosphate synthase/phosphatase: 119997523, 120001471.
  alpha,alpha'-Trehalose 6-phosphate <=> alpha,alpha-Trehalose. alpha,alpha'-Trehalose 6-phosphate + H2O <=> alpha,alpha-Trehalose + Orthophosphate (R02778, EC 3.1.3.12). Catalysed by trehalose 6-phosphate phosphatase: 119985603, 119985824, 119988455; trehalose 6-phosphate synthase/phosphatase: 119997523, 120001471.
  Links UDP-glucose and UDP-6-sulfoquinovose. UDP-glucose + Sulfite <=> UDP-6-sulfoquinovose + H2O (R05775, EC 3.13.1.1). Catalysed by UDP-sulfoquinovose synthase: 119997054.
  (S)-3-Methyl-2-oxopentanoic acid + Enzyme N6-(lipoyl)lysine <=> [Dihydrolipoyllysine-residue (2-methylpropanoyl)transferase] S-(2-methylbutanoyl)dihydrolipoyllysine + CO2 (R04225, EC 1.2.4.4). Catalysed by 2-oxoisovalerate dehydrogenase E1 component subunit alpha: 120016407; 2-oxoisovalerate dehydrogenase E1 component subunit beta: 119980072.
  Prephytoene diphosphate <=> all-trans-Phytoene + Diphosphate (R07270, EC 2.5.1.32). Catalysed by 15-cis-phytoene synthase: 119982279, 119987222, 119993475, 120012459, 120012931.
  Episterol + 2 Ferrocytochrome b5 + Oxygen + 2 H+ <=> 5,7,24(28)-Ergostatrienol + 2 Ferricytochrome b5 + 2 H2O (R07505). Catalysed by Delta7-sterol 5-desaturase: 119986440, 119998274.
  Enzyme N6-(dihydrolipoyl)lysine + NAD+ <=> Enzyme N6-(lipoyl)lysine + NADH + H+ (R07618, EC 1.8.1.4). Catalysed by dihydrolipoyl dehydrogenase: 120012986, 120013589, 120014412, 120014718.

## Other genes on the map
  120014427: pyruvate, phosphate dikinase, chloroplastic [K01006; EC 2.7.9.1]
  119987540: pyruvate decarboxylase 2-like [K01568; EC 4.1.1.1]
  119998218: pyruvate decarboxylase 2 [K01568; EC 4.1.1.1]
  119997665: carlactone C-19 oxidase [K20771; EC 1.14.-.-]
  119997666: carlactone C-19 oxidase [K20771; EC 1.14.-.-]

## Modules complete in this genome
  Lysine biosynthesis, DAP aminotransferase pathway, aspartate => lysine (M00527)
  Jasmonic acid biosynthesis (M00113)
  Valine/isoleucine biosynthesis, pyruvate => valine / 2-oxobutanoate => isoleucine (M00019)
  Cysteine biosynthesis, serine => cysteine (M00021)
  Shikimate pathway, phosphoenolpyruvate + erythrose-4P => chorismate (M00022)
  Tryptophan biosynthesis, chorismate => tryptophan (M00023)
  Riboflavin biosynthesis, plants and bacteria, GTP => riboflavin/FMN/FAD (M00125)
  Ethylene biosynthesis, methionine => ethylene (M00368)
  C10-C20 isoprenoid biosynthesis, bacteria (M00364)
  C10-C20 isoprenoid biosynthesis, plants (M00366)
  Histidine biosynthesis, PRPP => histidine (M00026)
  Flavanone biosynthesis, phenylalanine => naringenin (M00137)
  Monolignol biosynthesis, phenylalanine/tyrosine => monolignol (M00039)
  Glyoxylate cycle (M00012)
  Abscisic acid biosynthesis, plants, 9'-cis-neoxanthin/9-cis-violaxanthin => abscisic acid (M00372)
  Threonine biosynthesis, aspartate => homoserine => threonine (M00018)
  Heme biosynthesis, plants and bacteria, glutamate => heme (M00121)
  C5 isoprenoid biosynthesis, mevalonate pathway (M00095)
  C5 isoprenoid biosynthesis, non-mevalonate pathway (M00096)
  Lycopene biosynthesis, geranylgeranyl-PP => lycopene (M00097)
  Leucine biosynthesis, 2-oxoisovalerate => 2-oxoisocaproate (M00432)
  Gibberellin A12 biosynthesis, plants, GAPP => GA12 (M00927)
  Phytosterol biosynthesis, squalene 2,3-epoxide => campesterol/sitosterol (M00917)
  Phylloquinone biosynthesis, chorismate (+ phytyl-PP) => phylloquinol (M00932)
  Plastoquinone biosynthesis, homogentisate + solanesyl-PP => plastoquinol (M00933)
  Lutein biosynthesis, plants, lycopene => lutein (M01040)
  Xanthophyll cycle (M01046)
  Zeaxanthin biosynthesis, lycopene => beta-carotene => zeaxanthin (M01045)
